One subsystem of AGORA 1.03 Desulfovibrio sp. 3_1_syn3, a genome-scale metabolic model of Desulfovibrio sp. 3_1_syn3: 5 reactions and 7 genes.

1. N-acetylglutamate synthase, EC 2.3.1.1
   Acetyl-CoA + L-glutamate(1-) -> N-acetyl-L-glutamate(2-) + CoA + H+  (cytosol)
   Genes: 457398.5.peg.1114 or 457398.5.peg.1483 or 457398.5.peg.2153

2. N-acetyl-g-glutamyl-phosphate reductase, EC 1.2.1.38
   2-acetamido-5-oxopentanoate + NADP+ + phosphate <-> N-acetyl-L-gamma-glutamyl phosphate(3-) + H+ + NADPH  (cytosol)
   Genes: 457398.5.peg.2113

3. Arginase, EC 3.5.3.1
   L-argininium(1+) + H2O -> Ornithine + Urea  (cytosol)
   Genes: 457398.5.peg.1553

4. ornithine carbamoyltransferase, EC 2.1.3.3
   Carbamoyl phosphate + Ornithine <-> L-citrulline + H+ + phosphate  (cytosol)
   Genes: 457398.5.peg.2152 or 457398.5.peg.3175

5. L-Glutamate 5-Semialdehyde Dehydratase (Spontaneous)
   L-Glutamate 5-semialdehyde -> 1-Pyrroline-5-carboxylate + H2O + H+  (cytosol)

Genes: 457398.5.peg.1114, 457398.5.peg.1483, 457398.5.peg.2153, 457398.5.peg.2113, 457398.5.peg.1553, 457398.5.peg.2152, 457398.5.peg.3175

Subsystem: Urea cycle